Phenylalanine, tyrosine and tryptophan biosynthesis in Vibrio vulnificus YJ016
Subsystem of KBase model GCF_000009745.1, a genome-scale metabolic model of Vibrio vulnificus YJ016. It holds 18 reactions and 19 genes.
The model file names no subsystems; reactions are grouped by the subsystem or pathway that their identifiers have in BiGG, VMH, KEGG or MetaCyc, so a group may be only a fragment of its pathway.

1. ATP:shikimate 3-phosphotransferase, EC 2.7.1.71
   ATP + Shikimate <=> ADP + H+ + 3-phosphoshikimate  (cytosol)
   Genes: BJE04_RS14390

2. Phosphoenolpyruvate:3-phosphoshikimate 5-O-(1-carboxyvinyl)-transferase, EC 2.5.1.19
   Phosphoenolpyruvate + 3-phosphoshikimate <=> Phosphate + 5-O--1-Carboxyvinyl-3-phosphoshikimate  (cytosol)
   Genes: BJE04_RS11065

3. 5-O-(1-Carboxyvinyl)-3-phosphoshikimate phosphate-lyase (chorismate-forming), EC 4.2.3.5
   5-O--1-Carboxyvinyl-3-phosphoshikimate => Phosphate + Chorismate  (cytosol)
   Genes: BJE04_RS11590

4. Chorismate pyruvate-lyase (amino-accepting), EC 4.1.3.27
   L-Glutamine + Chorismate => Pyruvate + L-Glutamate + H+ + Anthranilate  (cytosol)
   Genes: BJE04_RS06145 and BJE04_RS06150

5. N-(5-Phospho-D-ribosyl)anthranilate:pyrophosphate phosphoribosyl-transferase, EC 2.4.2.18
   Anthranilate + PRPP => PPi + H+ + N-5-phosphoribosyl-anthranilate  (cytosol)
   Genes: BJE04_RS06140

6. N-(5-Phospho-beta-D-ribosyl)anthranilate ketol-isomerase, EC 5.3.1.24
   N-5-phosphoribosyl-anthranilate <=> 1-(2-carboxyphenylamino)-1-deoxyribulose 5-phosphate  (cytosol)
   Genes: BJE04_RS06135

7. 1-(2-Carboxyphenylamino)-1-deoxy-D-ribulose-5-phosphate carboxy-lyase(cyclizing), EC 4.1.1.48
   H+ + 1-(2-carboxyphenylamino)-1-deoxyribulose 5-phosphate => H2O + CO2 + Indoleglycerol phosphate  (cytosol)
   Genes: BJE04_RS06135

8. (1S,2R)-1-C-(indol-3-yl)glycerol 3-phosphate D-glyceraldehyde-3-phosphate-lyase, EC 4.1.2.8, 4.2.1.20
   Indoleglycerol phosphate <=> Glyceraldehyde3-phosphate + indol  (cytosol)
   Genes: BJE04_RS06130 and BJE04_RS06125

9. L-serine hydro-lyase (adding indole; L-tryptophan-forming), EC 4.2.1.122, 4.2.1.20
   L-Serine + indol => H2O + L-Tryptophan  (cytosol)
   Genes: BJE04_RS06130 and BJE04_RS06125

10. chorismate pyruvate-lyase (amino-accepting; anthranilate-forming), EC 4.1.3.27
   NH3 + Chorismate => H2O + Pyruvate + H+ + Anthranilate  (cytosol)
   Genes: BJE04_RS06145 and BJE04_RS06150

11. Chorismate pyruvatemutase, EC 5.4.99.5
   Chorismate => Prephenate  (cytosol)

12. Prephenate:NAD+ oxidoreductase(decarboxylating), EC 1.3.1.12
   NAD + Prephenate => NADH + CO2 + p-hydroxyphenylpyruvate  (cytosol)
   Genes: BJE04_RS03610

13. Prephenate:NADP+ oxidoreductase(decarboxylating), EC 1.3.1.13
   NADP + Prephenate => NADPH + CO2 + p-hydroxyphenylpyruvate  (cytosol)
   Genes: BJE04_RS03610

14. prephenate hydro-lyase (decarboxylating; phenylpyruvate-forming), EC 4.2.1.51, 4.2.1.91
   H+ + Prephenate => H2O + CO2 + Phenylpyruvate  (cytosol)
   Genes: BJE04_RS03645 or BJE04_RS15745

15. Shikimate:NADP+ 3-oxidoreductase, EC 1.1.1.25, 1.1.1.282
   NADP + Shikimate <=> NADPH + H+ + 3-Dehydroshikimate  (cytosol)
   Genes: BJE04_RS15590

16. Phosphoenolpyruvate:D-erythrose-4-phosphate C-(1-carboxyvinyl)transferase (phosphate hydrolysing, 2-carboxy-2-oxoethyl-forming), EC 2.5.1.54, 4.1.2.15
   H2O + Phosphoenolpyruvate + D-Erythrose4-phosphate => Phosphate + DAHP  (cytosol)
   Genes: BJE04_RS21750 and BJE04_RS03605 and BJE04_RS20880 and BJE04_RS08100

17. 2-Dehydro-3-deoxy-D-arabino-heptonate 7-phosphate phosphate-lyase (cyclyzing), EC 4.2.3.4
   DAHP => Phosphate + 5-Dehydroquinate  (cytosol)
   Genes: BJE04_RS14385

18. 3-Dehydroquinate hydro-lyase, EC 4.2.1.10
   5-Dehydroquinate => H2O + 3-Dehydroshikimate  (cytosol)
   Genes: BJE04_RS15145